One subsystem of AGORA 1.03 Olsenella uli DSM 7084, a genome-scale metabolic model of Olsenella uli DSM 7084: 13 reactions and 13 genes.

1. ATP phosphoribosyltransferase, EC 2.4.2.17
   ATP + 5-Phospho-alpha-D-ribose 1-diphosphate => Diphosphate + 1-(5-Phosphoribosyl)-ATP  (cytosol)
   Genes: 633147.4.peg.1307 or 633147.4.peg.1312

2. phosphoribosyl-ATP pyrophosphatase, EC 3.6.1.31
   Water + 1-(5-Phosphoribosyl)-ATP => proton + Diphosphate + 1-(5-Phosphoribosyl)-AMP  (cytosol)
   Genes: unknown gene and g.2670.peg.681

3. phosphoribosyl-AMP cyclohydrolase, EC 3.5.4.19
   Water + 1-(5-Phosphoribosyl)-AMP => 1-(5-Phosphoribosyl)-5-[(5-phosphoribosylamino)methylideneamino]imidazole-4-carboxamide  (cytosol)
   Genes: g.2670.peg.681 and unknown gene

4. 1-(5-phosphoribosyl)-5-[(5-phosphoribosylamino)methylideneamino)imidazole-4-carboxamide isomerase, EC 5.3.1.16
   1-(5-Phosphoribosyl)-5-[(5-phosphoribosylamino)methylideneamino]imidazole-4-carboxamide <=> 5-[(5-phospho-1-deoxyribulos-1-ylamino)methylideneamino]-1-(5-phosphoribosyl)imidazole-4-carboxamide  (cytosol)
   Genes: g.2670.peg.490

5. Imidazole-glycerol-3-phosphate synthase, EC 2.4.2.-, 4.1.3.-, 4.3.2.
   L-glutamine + 5-[(5-phospho-1-deoxyribulos-1-ylamino)methylideneamino]-1-(5-phosphoribosyl)imidazole-4-carboxamide => 5-Amino-1-(5-Phospho-D-ribosyl)imidazole-4-carboxamide + D-erythro-1-(Imidazol-4-yl)glycerol 3-phosphate + L-glutamate(1-) + proton  (cytosol)
   Genes: 633147.4.peg.1308

6. imidazoleglycerol-phosphate dehydratase, EC 4.2.1.19
   D-erythro-1-(Imidazol-4-yl)glycerol 3-phosphate => Water + 3-(Imidazol-4-yl)-2-oxopropyl phosphate  (cytosol)
   Genes: 633147.4.peg.1309

7. Histidinol-phosphate aminotransferase (EC 2.6.1.9)
   2-Oxoglutarate + L-Histidinol phosphate <=> L-glutamate(1-) + 3-(Imidazol-4-yl)-2-oxopropyl phosphate  (cytosol)
   Genes: 633147.4.peg.1310

8. formimidoylglutamase, EC 3.5.3.8
   N-Formimidoyl-L-glutamate + Water + proton => Formamide + L-glutamate(1-)  (cytosol)
   Genes: g.2670.peg.1424

9. histidinol-phosphatase, EC 3.1.3.15
   Water + L-Histidinol phosphate => L-Histidinol + hydrogenphosphate  (cytosol)
   Genes: 633147.4.peg.1404

10. histidinol dehydrogenase, EC 1.1.1.23
   Water + L-Histidinol + 2 Nicotinamide adenine dinucleotide => 3 proton + L-histidine + 2 Nicotinamide adenine dinucleotide - reduced  (cytosol)
   Genes: 633147.4.peg.1303 or 633147.4.peg.1311

11. Histidine Decarboxylase, EC 4.1.1.22, 4.1.1.28
   proton + L-histidine => carbon dioxide + histamium  (cytosol)
   Genes: g.2670.peg.141

12. L-histidinol:NAD+ oxidoreductase
   L-Histidinol + Nicotinamide adenine dinucleotide <=> proton + L-Histidinal + Nicotinamide adenine dinucleotide - reduced  (cytosol)
   Genes: g.2670.peg.587 or g.2670.peg.587

13. L-histidinal:NAD+ oxidoreductase
   Water + L-Histidinal + Nicotinamide adenine dinucleotide => 2 proton + L-histidine + Nicotinamide adenine dinucleotide - reduced  (cytosol)
   Genes: g.2670.peg.587 or g.2670.peg.587

Subsystem: Histidine metabolism